AGORA 1.03 Prevotella salivae DSM 15606: Propanoate metabolism
Organism: Prevotella salivae DSM 15606
5 reactions and 3 genes.

reaction | equation | compartment | EC | gene rule | PMID
Methylmalonyl-CoA mutase | Succinyl-CoA <-> (R)-methylmalonyl-CoA(5-) | cytosol | - | - | -
methylmalonyl-CoA epimerase | (R)-methylmalonyl-CoA(5-) <-> (S)-methylmalonyl-CoA(5-) | cytosol | 5.1.99.1 | - | -
2-Oxobutanoate formate lyase | 2-Oxobutanoate + CoA -> Formate + Propanoyl-CoA | cytosol | 2.3.1, 2.3.1.54 | 888832.3.peg.1257 | -
Phosphate acetyltransferase | phosphate + Propanoyl-CoA -> CoA + Propanoyl phosphate | cytosol | 2.3.1.222, 2.3.1.8 | 888832.3.peg.487 | -
Propionate kinase | ADP + Propanoyl phosphate <-> ATP + propionate | cytosol | 2.7.2.15 | 888832.3.peg.489 | -

Genes: 888832.3.peg.1257, 888832.3.peg.489, 888832.3.peg.487